One subsystem of 1262797.0 (lanl/friendlyNets), a genome-scale metabolic model of Clostridium sp. CAG:349: 4 reactions and 4 genes.
The model file names no subsystems; reactions are grouped by the subsystem or pathway that their identifiers have in BiGG, VMH, KEGG or MetaCyc, so a group may be only a fragment of its pathway.

- 3-Methyl-2-oxobutanoate + H2O + Acetyl-CoA => 2-Isopropylmalate + CoA + H+ in the cytosol. acetyl-CoA:3-methyl-2-oxobutanoate C-acetyltransferase (thioester-hydrolysing, carboxymethyl-forming) (EC 2.3.3.13, 4.1.3.12), encoded by CDD09092.1.
- H2O + Pyruvate + Acetyl-CoA => D-Citramalate + CoA + H+ in the cytosol. rxn05109 (EC 2.3.1.182), encoded by CDD09093.1.
- 2-Oxobutyrate + Pyruvate + H+ => 2-Aceto-2-hydroxybutanoate + CO2 in the cytosol. pyruvate:2-oxobutanoate acetaldehydetransferase (decarboxylating) (EC 2.2.1.6), encoded by CDD09091.1 or CDD09090.1.
- 2-isopropyl-3-oxosuccinate + H+ => CO2 + 4MOP in the cytosol. 2-Oxo-4-methyl-3-carboxypentanoate decarboxylation, no gene assigned.

Genes: CDD09092.1, CDD09093.1, CDD09091.1, CDD09090.1

Subsystem: Valine, leucine and isoleucine biosynthesis